One subsystem of R_gnavus (DriesClose/Validation-PaRMMoSaHN), a genome-scale metabolic model of an organism or community that the file does not name: 10 reactions and 4 genes.

reaction | equation | compartment | EC | gene rule | PMID
S-Adenosyl-L-homocysteine homocysteinylribohydrolase | H2O + S-Adenosyl-homocysteine <=> Adenine + S-Ribosylhomocysteine | cytosol | 3.2.2.9 | BPNJPA_08345 | -
Methylthioadenosine methylthioribohydrolase | H2O + 5-Methylthioadenosine <=> Adenine + 5-Methylthio-D-ribose | cytosol | 3.2.2.9, 3.2.2.16 | BPNJPA_08345 | -
5'-deoxyadenosine nuclosidase | H2O + 5'-Deoxyadenosine <=> Adenine + 5'-deoxyribose | cytosol | 3.2.2.9 | BPNJPA_08345 | -
5'-deoxyadenosine nuclosidase | H2O + 5'-Deoxyadenosine <=> Adenine + 5-Deoxy-D-ribose | cytosol | 3.2.2.9 | BPNJPA_08345 | -
S-(5-deoxy-D-ribos-5-yl)-L-homocysteine homocysteine-lyase | H2O + S-Ribosylhomocysteine <=> Homocysteine + D-Ribose | cytosol | 4.4.1.21, 3.13.1.2 | BPNJPA_05980 | -
5-Methyltetrahydropteroyltri-L-glutamate:L-homocysteine S-methyltransferase | Homocysteine + 5-Methyltetrahydropteroyltri-L-glutamate => L-Methionine + Tetrahydropteroyltri-L-glutamate | cytosol | 2.1.1.14 | - | -
ATP:L-methionine S-adenosyltransferase | H2O + ATP + L-Methionine => PPi + Phosphate + H+ + S-Adenosyl-L-methionine | cytosol | 2.5.1.6, 2.4.2.13 | BPNJPA_14210 | -
5-methyltetrahydropteroyltri-L-glutamate:L-selenohomocysteine Se-methyltransferase | 5-Methyltetrahydropteroyltri-L-glutamate + Selenohomocysteine <=> Tetrahydropteroyltri-L-glutamate + Selenomethionine | cytosol | 2.1.1.13 | BPNJPA_06765 | -
ATP:L-selenomethione S-adenosyltransferase | H2O + ATP + Selenomethionine => PPi + Phosphate + H+ + Se-Adenosylselenomethionine | cytosol | 2.5.1.6, 2.4.2.13 | BPNJPA_14210 | -
S-ribosylhomocysteine lyase | S-Ribosylhomocysteine <=> Homocysteine + 4-5-dihydroxy-2-3-pentanedione | cytosol | 4.4.1.21, 3.13.1.2 | BPNJPA_05980 | -

Subsystem: S-adenosyl-L-methionine salvage I